Arabidopsis_Metabolism (HAHerrmann/CBM_Matlab): tricarboxylic acid cycle, glyoxylate cycle
Organism: Arabidopsis thaliana
4 reactions and 8 genes.

- NAD+ + Malate <=> NADH + H+, proton + Oxaloacetate in the mitochondrion. Mal dehydrogenase (EC 1.1.1.37), encoded by mMDH1 [AT1G53240] or MDH [AT3G47520] or mMDH2 [AT3G15020].
- H2O, water + Acetyl-Coenzyme A + Oxaloacetate => H+, proton + CoA + Citrate in the mitochondrion. Cit synthase (EC 2.3.3.1), encoded by ATCS [AT2G44350] or CSY5 [AT3G60100].
- Citrate => cis-Aconitate + H2O, water in the mitochondrion. Aconitase dehydration (EC 4.2.1.3), encoded by ACO1 [AT4G35830] or ACO3 [AT2G05710] or ACO2 [AT4G26970].
- H2O, water + cis-Aconitate => Isocitrate in the mitochondrion. Aconitase hydration (EC 4.2.1.3), encoded by ACO1 [AT4G35830] or ACO3 [AT2G05710] or ACO2 [AT4G26970].